Lactobacillus rhamnosus strain Lrh19 (Tjmoutinho/Lactobacillus): Galactose metabolism
Organism: Lacticaseibacillus rhamnosus
17 reactions and 28 genes.
The model file names no subsystems; reactions are grouped by the subsystem or pathway that their identifiers have in BiGG, VMH, KEGG or MetaCyc, so a group may be only a fragment of its pathway.

- D-Galactonate -> H2O + 2-Dehydro-3-deoxy-D-galactonate in the cytosol. D-Galactonate hydro-lyase (EC 4.2.1.6), encoded by 47715_._146_._peg_._208 or 47715_._146_._peg_._208.
- UDP-glucose <-> UDP-galactose in the cytosol. UDPglucose 4-epimerase (EC 5.1.3.2), encoded by 47715_._146_._peg_._1964 or 47715_._146_._peg_._2286.
- UDP-galactose <-> UDP-D-galacto-1,4-furanose in the cytosol. UDP-D-galactopyranose furanomutase (EC 5.4.99.9), encoded by 47715_._146_._peg_._477.
- UTP + D-Galactose 1-phosphate <-> PPi + UDP-galactose in the cytosol. UTP:alpha-D-galactose-1-phosphate uridylyltransferase (EC 2.7.7.10), encoded by 47715_._146_._peg_._1963.
- H2O + Stachyose -> Galactose + Melitose in the cytosol. a-galactosidase (stachyose) (EC 3.2.1.22), encoded by 47715_._146_._peg_._160 or 47715_._146_._peg_._502 or 47715_._146_._peg_._695.
- H2O + Melibiose <-> D-Glucose + Galactose in the cytosol. melibiose galactohydrolase (EC 3.2.1.22), encoded by 47715_._146_._peg_._160 or 47715_._146_._peg_._502 or 47715_._146_._peg_._695.
- ATP + Galactose <-> ADP + H+ + D-Galactose 1-phosphate in the cytosol. ATP:D-galactose 1-phosphotransferase (EC 2.7.1.6), encoded by 47715_._146_._peg_._1965.
- H2O + Melitose -> Sucrose + Galactose in the cytosol. Raffinose galactohydrolase (EC 3.2.1.22), encoded by 47715_._146_._peg_._160 or 47715_._146_._peg_._502 or 47715_._146_._peg_._695.
- H2O + Sucrose -> D-Glucose + D-Fructose in the cytosol. sucrose glucohydrolase (EC 3.2.1.10, 3.2.1.20, 3.2.1.48), encoded by 47715_._146_._peg_._178 or 47715_._146_._peg_._197 or (47715_._146_._peg_._109 or 47715_._146_._peg_._1586 or 47715_._146_._peg_._215).
- H2O + Lactose-6-phosphate -> beta-D-Glucose + 6-Phospho-D-galactose in the cytosol. Lactose 6-phosphate 6-phosphogalactohydrolase (EC 3.2.1.85), encoded by 47715_._146_._peg_._1967 or 47715_._146_._peg_._2974 or 47715_._146_._peg_._874.
- 6-Phospho-D-galactose <-> D-Tagatose 6-phosphate in the cytosol. D-Galactose 6-phosphate ketol-isomerase (EC 5.3.1.26), encoded by 47715_._146_._peg_._2479 or 47715_._146_._peg_._2480.
- UTP + D-Tagatose 6-phosphate <-> UDP + H+ + D-Tagatose 1,6-biphosphate in the cytosol. UTP:D-Tagatose 6-phosphate 1-phosphotransferase (EC 2.7.1.11), encoded by 47715_._146_._peg_._2194.
- CTP + D-Tagatose 6-phosphate <-> H+ + CDP + D-Tagatose 1,6-biphosphate in the cytosol. CTP:D-Tagatose 6-phosphate 1-phosphotransferase (EC 2.7.1.11), encoded by 47715_._146_._peg_._2194.
- ATP + D-Tagatose 6-phosphate <-> ADP + H+ + D-Tagatose 1,6-biphosphate in the cytosol. ATP:D-tagatose-6-phosphate 1-phosphotransferase (EC 2.7.1.11, 2.7.1.144, 2.7.1.56), encoded by ((47715_._146_._peg_._220 or 47715_._146_._peg_._2482) and 47715_._146_._peg_._1307) or 47715_._146_._peg_._1323 or 47715_._146_._peg_._2194 or 47715_._146_._peg_._1965.
- ITP + D-Tagatose 6-phosphate <-> H+ + IDP + D-Tagatose 1,6-biphosphate in the cytosol. ITP:D-Tagatose 6-phosphate 1-phosphotransferase (EC 2.7.1.11), encoded by 47715_._146_._peg_._2194.
- D-Tagatose 1,6-biphosphate <-> Glycerone-phosphate + Glyceraldehyde3-phosphate in the cytosol. D-tagatose 1,6-bisphosphate D-glyceraldehyde-3-phosphate-lyase (glycerone-phosphate-forming) (EC 4.1.2.40), encoded by 47715_._146_._peg_._2481 or 47715_._146_._peg_._935 or 47715_._146_._peg_._94 or 47715_._146_._peg_._99.
- H2O + Manninotriose -> Galactose + Melibiose in the cytosol. rxn03838 (EC 3.2.1.22), encoded by 47715_._146_._peg_._160 or 47715_._146_._peg_._502 or 47715_._146_._peg_._695.

Genes: 47715_._146_._peg_._2194, 47715_._146_._peg_._220, 47715_._146_._peg_._2482, 47715_._146_._peg_._1307, 47715_._146_._peg_._1323, 47715_._146_._peg_._1965, 47715_._146_._peg_._208, 47715_._146_._peg_._1964, 47715_._146_._peg_._2286, 47715_._146_._peg_._2481, 47715_._146_._peg_._935, 47715_._146_._peg_._94, 47715_._146_._peg_._99, 47715_._146_._peg_._178, 47715_._146_._peg_._197, 47715_._146_._peg_._109, 47715_._146_._peg_._1586, 47715_._146_._peg_._215, 47715_._146_._peg_._477, 47715_._146_._peg_._2479, 47715_._146_._peg_._2480, 47715_._146_._peg_._160, 47715_._146_._peg_._502, 47715_._146_._peg_._695, 47715_._146_._peg_._1963, 47715_._146_._peg_._1967, 47715_._146_._peg_._2974, 47715_._146_._peg_._874